One subsystem of HMR_ecModel (SysBioChalmers/EnzymeConstrained_humanModels), a genome-scale metabolic model of an organism or community that the file does not name: 23767 reactions (part 14 of 108).
The model file names no subsystems; reactions are grouped by the subsystem or pathway that their identifiers have in BiGG, VMH, KEGG or MetaCyc, so a group may be only a fragment of its pathway.

reaction | equation | compartment | EC | gene rule | PMID
(No3) | 2.89352e-08 prot_P09211 [extracellular] + pmet_HMR_6824 [cytosol] -> GSH [cytosol] + noradrenochrome [cytosol] | several | - | - | -
(No4) | 2.89352e-08 prot_Q99735 [extracellular] + pmet_HMR_6824 [cytosol] -> GSH [cytosol] + noradrenochrome [cytosol] | several | - | - | -
(No5) | 2.89352e-08 prot_P0CG30 [extracellular] + pmet_HMR_6824 [cytosol] -> GSH [cytosol] + noradrenochrome [cytosol] | several | - | - | -
(No6) | 2.89352e-08 prot_O43708 [extracellular] + pmet_HMR_6824 [cytosol] -> GSH [cytosol] + noradrenochrome [cytosol] | several | - | - | -
(No7) | 2.89352e-08 prot_P09488 [extracellular] + pmet_HMR_6824 [cytosol] -> GSH [cytosol] + noradrenochrome [cytosol] | several | - | - | -
(No8) | 2.89352e-08 prot_P46439 [extracellular] + pmet_HMR_6824 [cytosol] -> GSH [cytosol] + noradrenochrome [cytosol] | several | - | - | -
(No9) | 2.89352e-08 prot_P21266 [extracellular] + pmet_HMR_6824 [cytosol] -> GSH [cytosol] + noradrenochrome [cytosol] | several | - | - | -
(No10) | 2.89352e-08 prot_O14880 [extracellular] + pmet_HMR_6824 [cytosol] -> GSH [cytosol] + noradrenochrome [cytosol] | several | - | - | -
(No11) | 2.89352e-08 prot_P78417 [extracellular] + pmet_HMR_6824 [cytosol] -> GSH [cytosol] + noradrenochrome [cytosol] | several | - | - | -
(No12) | 2.89352e-08 prot_O60760 [extracellular] + pmet_HMR_6824 [cytosol] -> GSH [cytosol] + noradrenochrome [cytosol] | several | - | - | -
(No13) | 2.89352e-08 prot_Q03013 [extracellular] + pmet_HMR_6824 [cytosol] -> GSH [cytosol] + noradrenochrome [cytosol] | several | - | - | -
(No14) | 2.89352e-08 prot_O15217 [extracellular] + pmet_HMR_6824 [cytosol] -> GSH [cytosol] + noradrenochrome [cytosol] | several | - | - | -
(No15) | 2.89352e-08 prot_Q16772 [extracellular] + pmet_HMR_6824 [cytosol] -> GSH [cytosol] + noradrenochrome [cytosol] | several | - | - | -
(No16) | 2.89352e-08 prot_Q7RTV2 [extracellular] + pmet_HMR_6824 [cytosol] -> GSH [cytosol] + noradrenochrome [cytosol] | several | - | - | -
(No17) | 2.89352e-08 prot_Q9Y2Q3 [extracellular] + pmet_HMR_6824 [cytosol] -> GSH [cytosol] + noradrenochrome [cytosol] | several | - | - | -
(No18) | 2.89352e-08 prot_P28161 [extracellular] + pmet_HMR_6824 [cytosol] -> GSH [cytosol] + noradrenochrome [cytosol] | several | - | - | -
(No19) | 2.89352e-08 prot_P08263 [extracellular] + pmet_HMR_6824 [cytosol] -> GSH [cytosol] + noradrenochrome [cytosol] | several | - | - | -
(No20) | 2.89352e-08 prot_P09210 [extracellular] + pmet_HMR_6824 [cytosol] -> GSH [cytosol] + noradrenochrome [cytosol] | several | - | - | -
(No1) | pmet_HMR_6826 [cytosol] + 0.259605 prot_P55073 [extracellular] -> NADPH [cytosol] + triiodothyronine [cytosol] | several | - | - | -
(No2) | pmet_HMR_6826 [cytosol] + 0.259605 prot_Q92813 [extracellular] -> NADPH [cytosol] + triiodothyronine [cytosol] | several | - | - | -
(No3) | pmet_HMR_6826 [cytosol] + 0.259605 prot_P49895 [extracellular] -> NADPH [cytosol] + triiodothyronine [cytosol] | several | - | - | -
(No1) | 0.259605 prot_P55073 [extracellular] + pmet_HMR_6827 [endoplasmic reticulum] -> NADPH [endoplasmic reticulum] + triiodothyronine [endoplasmic reticulum] | several | - | - | -
(No2) | 0.259605 prot_Q92813 [extracellular] + pmet_HMR_6827 [endoplasmic reticulum] -> NADPH [endoplasmic reticulum] + triiodothyronine [endoplasmic reticulum] | several | - | - | -
(No3) | 0.259605 prot_P49895 [extracellular] + pmet_HMR_6827 [endoplasmic reticulum] -> NADPH [endoplasmic reticulum] + triiodothyronine [endoplasmic reticulum] | several | - | - | -
(No1) | 3.03334e-07 prot_P36537 [extracellular] + pmet_HMR_6828 [cytosol] -> 3,3-diiodo-L-thyronine-beta-D-glucuronoside [cytosol] + UDP [cytosol] | several | - | - | -
(No2) | 3.03334e-07 prot_Q6UWM9 [extracellular] + pmet_HMR_6828 [cytosol] -> 3,3-diiodo-L-thyronine-beta-D-glucuronoside [cytosol] + UDP [cytosol] | several | - | - | -
(No3) | 3.03334e-07 prot_Q9BY64 [extracellular] + pmet_HMR_6828 [cytosol] -> 3,3-diiodo-L-thyronine-beta-D-glucuronoside [cytosol] + UDP [cytosol] | several | - | - | -
(No4) | 3.03334e-07 prot_Q6NUS8 [extracellular] + pmet_HMR_6828 [cytosol] -> 3,3-diiodo-L-thyronine-beta-D-glucuronoside [cytosol] + UDP [cytosol] | several | - | - | -
(No5) | 3.03334e-07 prot_P06133 [extracellular] + pmet_HMR_6828 [cytosol] -> 3,3-diiodo-L-thyronine-beta-D-glucuronoside [cytosol] + UDP [cytosol] | several | - | - | -
(No6) | 3.03334e-07 prot_P19224 [extracellular] + pmet_HMR_6828 [cytosol] -> 3,3-diiodo-L-thyronine-beta-D-glucuronoside [cytosol] + UDP [cytosol] | several | - | - | -
(No7) | 3.03334e-07 prot_Q3SY77 [extracellular] + pmet_HMR_6828 [cytosol] -> 3,3-diiodo-L-thyronine-beta-D-glucuronoside [cytosol] + UDP [cytosol] | several | - | - | -
(No8) | 3.03334e-07 prot_P16662 [extracellular] + pmet_HMR_6828 [cytosol] -> 3,3-diiodo-L-thyronine-beta-D-glucuronoside [cytosol] + UDP [cytosol] | several | - | - | -
(No9) | 3.03334e-07 prot_Q9Y4X1 [extracellular] + pmet_HMR_6828 [cytosol] -> 3,3-diiodo-L-thyronine-beta-D-glucuronoside [cytosol] + UDP [cytosol] | several | - | - | -
(No10) | 3.03334e-07 prot_P54855 [extracellular] + pmet_HMR_6828 [cytosol] -> 3,3-diiodo-L-thyronine-beta-D-glucuronoside [cytosol] + UDP [cytosol] | several | - | - | -
(No11) | 3.03334e-07 prot_O75795 [extracellular] + pmet_HMR_6828 [cytosol] -> 3,3-diiodo-L-thyronine-beta-D-glucuronoside [cytosol] + UDP [cytosol] | several | - | - | -
(No12) | 3.03334e-07 prot_O75310 [extracellular] + pmet_HMR_6828 [cytosol] -> 3,3-diiodo-L-thyronine-beta-D-glucuronoside [cytosol] + UDP [cytosol] | several | - | - | -
(No13) | 3.03334e-07 prot_P35504 [extracellular] + pmet_HMR_6828 [cytosol] -> 3,3-diiodo-L-thyronine-beta-D-glucuronoside [cytosol] + UDP [cytosol] | several | - | - | -
(No14) | 3.03334e-07 prot_O60656 [extracellular] + pmet_HMR_6828 [cytosol] -> 3,3-diiodo-L-thyronine-beta-D-glucuronoside [cytosol] + UDP [cytosol] | several | - | - | -
(No15) | 3.03334e-07 prot_P22309 [extracellular] + pmet_HMR_6828 [cytosol] -> 3,3-diiodo-L-thyronine-beta-D-glucuronoside [cytosol] + UDP [cytosol] | several | - | - | -
(No16) | 3.03334e-07 prot_Q9HAW9 [extracellular] + pmet_HMR_6828 [cytosol] -> 3,3-diiodo-L-thyronine-beta-D-glucuronoside [cytosol] + UDP [cytosol] | several | - | - | -
(No17) | 3.03334e-07 prot_Q9HAW8 [extracellular] + pmet_HMR_6828 [cytosol] -> 3,3-diiodo-L-thyronine-beta-D-glucuronoside [cytosol] + UDP [cytosol] | several | - | - | -
(No18) | 3.03334e-07 prot_P35503 [extracellular] + pmet_HMR_6828 [cytosol] -> 3,3-diiodo-L-thyronine-beta-D-glucuronoside [cytosol] + UDP [cytosol] | several | - | - | -
(No19) | 3.03334e-07 prot_Q9HAW7 [extracellular] + pmet_HMR_6828 [cytosol] -> 3,3-diiodo-L-thyronine-beta-D-glucuronoside [cytosol] + UDP [cytosol] | several | - | - | -
(No20) | 3.03334e-07 prot_P22310 [extracellular] + pmet_HMR_6828 [cytosol] -> 3,3-diiodo-L-thyronine-beta-D-glucuronoside [cytosol] + UDP [cytosol] | several | - | - | -
(No1) | pmet_HMR_6829 [cytosol] + 8.81135e-05 prot_P52848 [extracellular] -> 3,3-diiodo-L-thyronine-4-O-sulfate [cytosol] + PAP [cytosol] | several | - | - | -
(No1) | 3,3-diiodo-L-thyronine-4-O-sulfate [cytosol] + H2O [cytosol] + 4.28669e-05 prot_P08842 [extracellular] -> 3,3-diiodo-L-thyronine [cytosol] + sulfate [cytosol] | several | - | - | -
(No2) | pmet_HMR_6829 [cytosol] + 0.000534188 prot_Q9Y2C2 [extracellular] -> 3,3-diiodo-L-thyronine-4-O-sulfate [cytosol] + PAP [cytosol] | several | - | - | -
(No3) | pmet_HMR_6829 [cytosol] + 0.000534188 prot_O43529 [extracellular] -> 3,3-diiodo-L-thyronine-4-O-sulfate [cytosol] + PAP [cytosol] | several | - | - | -
(No4) | pmet_HMR_6829 [cytosol] + 0.000534188 prot_Q9H2A9 [extracellular] -> 3,3-diiodo-L-thyronine-4-O-sulfate [cytosol] + PAP [cytosol] | several | - | - | -
(No5) | pmet_HMR_6829 [cytosol] + 0.000534188 prot_Q9BR01 [extracellular] -> 3,3-diiodo-L-thyronine-4-O-sulfate [cytosol] + PAP [cytosol] | several | - | - | -
(No6) | pmet_HMR_6829 [cytosol] + 0.000534188 prot_Q9GZS9 [extracellular] -> 3,3-diiodo-L-thyronine-4-O-sulfate [cytosol] + PAP [cytosol] | several | - | - | -
(No7) | pmet_HMR_6829 [cytosol] + 0.000534188 prot_O60243 [extracellular] -> 3,3-diiodo-L-thyronine-4-O-sulfate [cytosol] + PAP [cytosol] | several | - | - | -
(No8) | pmet_HMR_6829 [cytosol] + 8.81135e-05 prot_Q9H3R1 [extracellular] -> 3,3-diiodo-L-thyronine-4-O-sulfate [cytosol] + PAP [cytosol] | several | - | - | -
(No9) | pmet_HMR_6829 [cytosol] + 0.000534188 prot_Q8NCG5 [extracellular] -> 3,3-diiodo-L-thyronine-4-O-sulfate [cytosol] + PAP [cytosol] | several | - | - | -
(No10) | pmet_HMR_6829 [cytosol] + 0.000534188 prot_Q9NS84 [extracellular] -> 3,3-diiodo-L-thyronine-4-O-sulfate [cytosol] + PAP [cytosol] | several | - | - | -
(No11) | pmet_HMR_6829 [cytosol] + 0.000534188 prot_Q7LGA3 [extracellular] -> 3,3-diiodo-L-thyronine-4-O-sulfate [cytosol] + PAP [cytosol] | several | - | - | -
(No12) | pmet_HMR_6829 [cytosol] + 0.000534188 prot_Q7L1S5 [extracellular] -> 3,3-diiodo-L-thyronine-4-O-sulfate [cytosol] + PAP [cytosol] | several | - | - | -
(No13) | pmet_HMR_6829 [cytosol] + 0.000534188 prot_Q9H3Q3 [extracellular] -> 3,3-diiodo-L-thyronine-4-O-sulfate [cytosol] + PAP [cytosol] | several | - | - | -
(No14) | pmet_HMR_6829 [cytosol] + 8.81135e-05 prot_O95803 [extracellular] -> 3,3-diiodo-L-thyronine-4-O-sulfate [cytosol] + PAP [cytosol] | several | - | - | -
(No15) | pmet_HMR_6829 [cytosol] + 8.81135e-05 prot_P52849 [extracellular] -> 3,3-diiodo-L-thyronine-4-O-sulfate [cytosol] + PAP [cytosol] | several | - | - | -
(No16) | pmet_HMR_6829 [cytosol] + 0.000534188 prot_Q96MM7 [extracellular] -> 3,3-diiodo-L-thyronine-4-O-sulfate [cytosol] + PAP [cytosol] | several | - | - | -
(No17) | pmet_HMR_6829 [cytosol] + 0.000534188 prot_O43704 [extracellular] -> 3,3-diiodo-L-thyronine-4-O-sulfate [cytosol] + PAP [cytosol] | several | - | - | -
(No18) | pmet_HMR_6829 [cytosol] + 0.000534188 prot_Q9Y4C5 [extracellular] -> 3,3-diiodo-L-thyronine-4-O-sulfate [cytosol] + PAP [cytosol] | several | - | - | -
(No19) | pmet_HMR_6829 [cytosol] + 0.000534188 prot_Q96A11 [extracellular] -> 3,3-diiodo-L-thyronine-4-O-sulfate [cytosol] + PAP [cytosol] | several | - | - | -
(No20) | pmet_HMR_6829 [cytosol] + 0.000534188 prot_Q9GZX3 [extracellular] -> 3,3-diiodo-L-thyronine-4-O-sulfate [cytosol] + PAP [cytosol] | several | - | - | -
(No21) | pmet_HMR_6829 [cytosol] + 0.000534188 prot_Q8IZP7 [extracellular] -> 3,3-diiodo-L-thyronine-4-O-sulfate [cytosol] + PAP [cytosol] | several | - | - | -
(No22) | pmet_HMR_6829 [cytosol] + 0.000534188 prot_Q96RP7 [extracellular] -> 3,3-diiodo-L-thyronine-4-O-sulfate [cytosol] + PAP [cytosol] | several | - | - | -
(No23) | pmet_HMR_6829 [cytosol] + 0.000534188 prot_O75897 [extracellular] -> 3,3-diiodo-L-thyronine-4-O-sulfate [cytosol] + PAP [cytosol] | several | - | - | -
(No24) | pmet_HMR_6829 [cytosol] + 0.000534188 prot_O00338 [extracellular] -> 3,3-diiodo-L-thyronine-4-O-sulfate [cytosol] + PAP [cytosol] | several | - | - | -
(No1) | 3.03334e-07 prot_P36537 [extracellular] + pmet_HMR_6830 [endoplasmic reticulum] -> 3,3-diiodo-L-thyronine-beta-D-glucuronoside [endoplasmic reticulum] + UDP [endoplasmic reticulum] | several | - | - | -
(No2) | 3.03334e-07 prot_Q6UWM9 [extracellular] + pmet_HMR_6830 [endoplasmic reticulum] -> 3,3-diiodo-L-thyronine-beta-D-glucuronoside [endoplasmic reticulum] + UDP [endoplasmic reticulum] | several | - | - | -
(No3) | 3.03334e-07 prot_Q9BY64 [extracellular] + pmet_HMR_6830 [endoplasmic reticulum] -> 3,3-diiodo-L-thyronine-beta-D-glucuronoside [endoplasmic reticulum] + UDP [endoplasmic reticulum] | several | - | - | -
(No4) | 3.03334e-07 prot_Q6NUS8 [extracellular] + pmet_HMR_6830 [endoplasmic reticulum] -> 3,3-diiodo-L-thyronine-beta-D-glucuronoside [endoplasmic reticulum] + UDP [endoplasmic reticulum] | several | - | - | -
(No5) | 3.03334e-07 prot_P06133 [extracellular] + pmet_HMR_6830 [endoplasmic reticulum] -> 3,3-diiodo-L-thyronine-beta-D-glucuronoside [endoplasmic reticulum] + UDP [endoplasmic reticulum] | several | - | - | -
(No6) | 3.03334e-07 prot_P19224 [extracellular] + pmet_HMR_6830 [endoplasmic reticulum] -> 3,3-diiodo-L-thyronine-beta-D-glucuronoside [endoplasmic reticulum] + UDP [endoplasmic reticulum] | several | - | - | -
(No7) | 3.03334e-07 prot_Q3SY77 [extracellular] + pmet_HMR_6830 [endoplasmic reticulum] -> 3,3-diiodo-L-thyronine-beta-D-glucuronoside [endoplasmic reticulum] + UDP [endoplasmic reticulum] | several | - | - | -
(No8) | 3.03334e-07 prot_P16662 [extracellular] + pmet_HMR_6830 [endoplasmic reticulum] -> 3,3-diiodo-L-thyronine-beta-D-glucuronoside [endoplasmic reticulum] + UDP [endoplasmic reticulum] | several | - | - | -
(No9) | 3.03334e-07 prot_Q9Y4X1 [extracellular] + pmet_HMR_6830 [endoplasmic reticulum] -> 3,3-diiodo-L-thyronine-beta-D-glucuronoside [endoplasmic reticulum] + UDP [endoplasmic reticulum] | several | - | - | -
(No10) | 3.03334e-07 prot_P54855 [extracellular] + pmet_HMR_6830 [endoplasmic reticulum] -> 3,3-diiodo-L-thyronine-beta-D-glucuronoside [endoplasmic reticulum] + UDP [endoplasmic reticulum] | several | - | - | -
(No11) | 3.03334e-07 prot_O75795 [extracellular] + pmet_HMR_6830 [endoplasmic reticulum] -> 3,3-diiodo-L-thyronine-beta-D-glucuronoside [endoplasmic reticulum] + UDP [endoplasmic reticulum] | several | - | - | -
(No12) | 3.03334e-07 prot_O75310 [extracellular] + pmet_HMR_6830 [endoplasmic reticulum] -> 3,3-diiodo-L-thyronine-beta-D-glucuronoside [endoplasmic reticulum] + UDP [endoplasmic reticulum] | several | - | - | -
(No13) | 3.03334e-07 prot_P35504 [extracellular] + pmet_HMR_6830 [endoplasmic reticulum] -> 3,3-diiodo-L-thyronine-beta-D-glucuronoside [endoplasmic reticulum] + UDP [endoplasmic reticulum] | several | - | - | -
(No14) | 3.03334e-07 prot_O60656 [extracellular] + pmet_HMR_6830 [endoplasmic reticulum] -> 3,3-diiodo-L-thyronine-beta-D-glucuronoside [endoplasmic reticulum] + UDP [endoplasmic reticulum] | several | - | - | -
(No15) | 3.03334e-07 prot_P22309 [extracellular] + pmet_HMR_6830 [endoplasmic reticulum] -> 3,3-diiodo-L-thyronine-beta-D-glucuronoside [endoplasmic reticulum] + UDP [endoplasmic reticulum] | several | - | - | -
(No16) | 3.03334e-07 prot_Q9HAW9 [extracellular] + pmet_HMR_6830 [endoplasmic reticulum] -> 3,3-diiodo-L-thyronine-beta-D-glucuronoside [endoplasmic reticulum] + UDP [endoplasmic reticulum] | several | - | - | -
(No17) | 3.03334e-07 prot_Q9HAW8 [extracellular] + pmet_HMR_6830 [endoplasmic reticulum] -> 3,3-diiodo-L-thyronine-beta-D-glucuronoside [endoplasmic reticulum] + UDP [endoplasmic reticulum] | several | - | - | -
(No18) | 3.03334e-07 prot_P35503 [extracellular] + pmet_HMR_6830 [endoplasmic reticulum] -> 3,3-diiodo-L-thyronine-beta-D-glucuronoside [endoplasmic reticulum] + UDP [endoplasmic reticulum] | several | - | - | -
(No19) | 3.03334e-07 prot_Q9HAW7 [extracellular] + pmet_HMR_6830 [endoplasmic reticulum] -> 3,3-diiodo-L-thyronine-beta-D-glucuronoside [endoplasmic reticulum] + UDP [endoplasmic reticulum] | several | - | - | -
(No20) | 3.03334e-07 prot_P22310 [extracellular] + pmet_HMR_6830 [endoplasmic reticulum] -> 3,3-diiodo-L-thyronine-beta-D-glucuronoside [endoplasmic reticulum] + UDP [endoplasmic reticulum] | several | - | - | -
(No1) | 0.259605 prot_Q92813 [extracellular] + pmet_HMR_6834 [cytosol] -> NADPH [cytosol] + reverse triiodthyronine [cytosol] | several | - | - | -
(No2) | 0.259605 prot_P49895 [extracellular] + pmet_HMR_6834 [cytosol] -> NADPH [cytosol] + reverse triiodthyronine [cytosol] | several | - | - | -
(No1) | 0.259605 prot_Q92813 [extracellular] + pmet_HMR_6835 [endoplasmic reticulum] -> NADPH [endoplasmic reticulum] + reverse triiodthyronine [endoplasmic reticulum] | several | - | - | -
(No2) | 0.259605 prot_P49895 [extracellular] + pmet_HMR_6835 [endoplasmic reticulum] -> NADPH [endoplasmic reticulum] + reverse triiodthyronine [endoplasmic reticulum] | several | - | - | -
(No1) | 3.03334e-07 prot_P36537 [extracellular] + pmet_HMR_6836 [cytosol] -> reverse triiodthyronine [cytosol] + UDP-glucuronate [cytosol] | several | - | - | -
(No2) | 3.03334e-07 prot_Q6UWM9 [extracellular] + pmet_HMR_6836 [cytosol] -> reverse triiodthyronine [cytosol] + UDP-glucuronate [cytosol] | several | - | - | -
(No3) | 3.03334e-07 prot_Q9BY64 [extracellular] + pmet_HMR_6836 [cytosol] -> reverse triiodthyronine [cytosol] + UDP-glucuronate [cytosol] | several | - | - | -
(No4) | 3.03334e-07 prot_Q6NUS8 [extracellular] + pmet_HMR_6836 [cytosol] -> reverse triiodthyronine [cytosol] + UDP-glucuronate [cytosol] | several | - | - | -
(No5) | 3.03334e-07 prot_P06133 [extracellular] + pmet_HMR_6836 [cytosol] -> reverse triiodthyronine [cytosol] + UDP-glucuronate [cytosol] | several | - | - | -
(No6) | 3.03334e-07 prot_P19224 [extracellular] + pmet_HMR_6836 [cytosol] -> reverse triiodthyronine [cytosol] + UDP-glucuronate [cytosol] | several | - | - | -
(No7) | 3.03334e-07 prot_Q3SY77 [extracellular] + pmet_HMR_6836 [cytosol] -> reverse triiodthyronine [cytosol] + UDP-glucuronate [cytosol] | several | - | - | -
(No8) | 3.03334e-07 prot_P16662 [extracellular] + pmet_HMR_6836 [cytosol] -> reverse triiodthyronine [cytosol] + UDP-glucuronate [cytosol] | several | - | - | -
(No9) | 3.03334e-07 prot_Q9Y4X1 [extracellular] + pmet_HMR_6836 [cytosol] -> reverse triiodthyronine [cytosol] + UDP-glucuronate [cytosol] | several | - | - | -
(No10) | 3.03334e-07 prot_P54855 [extracellular] + pmet_HMR_6836 [cytosol] -> reverse triiodthyronine [cytosol] + UDP-glucuronate [cytosol] | several | - | - | -
(No11) | 3.03334e-07 prot_O75795 [extracellular] + pmet_HMR_6836 [cytosol] -> reverse triiodthyronine [cytosol] + UDP-glucuronate [cytosol] | several | - | - | -
(No12) | 3.03334e-07 prot_O75310 [extracellular] + pmet_HMR_6836 [cytosol] -> reverse triiodthyronine [cytosol] + UDP-glucuronate [cytosol] | several | - | - | -
(No13) | 3.03334e-07 prot_P35504 [extracellular] + pmet_HMR_6836 [cytosol] -> reverse triiodthyronine [cytosol] + UDP-glucuronate [cytosol] | several | - | - | -
(No14) | 3.03334e-07 prot_O60656 [extracellular] + pmet_HMR_6836 [cytosol] -> reverse triiodthyronine [cytosol] + UDP-glucuronate [cytosol] | several | - | - | -
(No15) | 3.03334e-07 prot_P22309 [extracellular] + pmet_HMR_6836 [cytosol] -> reverse triiodthyronine [cytosol] + UDP-glucuronate [cytosol] | several | - | - | -
(No16) | 3.03334e-07 prot_Q9HAW9 [extracellular] + pmet_HMR_6836 [cytosol] -> reverse triiodthyronine [cytosol] + UDP-glucuronate [cytosol] | several | - | - | -
(No17) | 3.03334e-07 prot_Q9HAW8 [extracellular] + pmet_HMR_6836 [cytosol] -> reverse triiodthyronine [cytosol] + UDP-glucuronate [cytosol] | several | - | - | -
(No18) | 3.03334e-07 prot_P35503 [extracellular] + pmet_HMR_6836 [cytosol] -> reverse triiodthyronine [cytosol] + UDP-glucuronate [cytosol] | several | - | - | -
(No19) | 3.03334e-07 prot_Q9HAW7 [extracellular] + pmet_HMR_6836 [cytosol] -> reverse triiodthyronine [cytosol] + UDP-glucuronate [cytosol] | several | - | - | -
(No20) | 3.03334e-07 prot_P22310 [extracellular] + pmet_HMR_6836 [cytosol] -> reverse triiodthyronine [cytosol] + UDP-glucuronate [cytosol] | several | - | - | -
(No1) | 3.03334e-07 prot_P36537 [extracellular] + pmet_HMR_6837 [endoplasmic reticulum] -> 3,3,5-triiodo-L-thyronine-beta-D-glucuronoside [endoplasmic reticulum] + UDP [endoplasmic reticulum] | several | - | - | -
(No2) | 3.03334e-07 prot_Q6UWM9 [extracellular] + pmet_HMR_6837 [endoplasmic reticulum] -> 3,3,5-triiodo-L-thyronine-beta-D-glucuronoside [endoplasmic reticulum] + UDP [endoplasmic reticulum] | several | - | - | -
(No3) | 3.03334e-07 prot_Q9BY64 [extracellular] + pmet_HMR_6837 [endoplasmic reticulum] -> 3,3,5-triiodo-L-thyronine-beta-D-glucuronoside [endoplasmic reticulum] + UDP [endoplasmic reticulum] | several | - | - | -
(No4) | 3.03334e-07 prot_Q6NUS8 [extracellular] + pmet_HMR_6837 [endoplasmic reticulum] -> 3,3,5-triiodo-L-thyronine-beta-D-glucuronoside [endoplasmic reticulum] + UDP [endoplasmic reticulum] | several | - | - | -
(No5) | 3.03334e-07 prot_P06133 [extracellular] + pmet_HMR_6837 [endoplasmic reticulum] -> 3,3,5-triiodo-L-thyronine-beta-D-glucuronoside [endoplasmic reticulum] + UDP [endoplasmic reticulum] | several | - | - | -
(No6) | 3.03334e-07 prot_P19224 [extracellular] + pmet_HMR_6837 [endoplasmic reticulum] -> 3,3,5-triiodo-L-thyronine-beta-D-glucuronoside [endoplasmic reticulum] + UDP [endoplasmic reticulum] | several | - | - | -
(No7) | 3.03334e-07 prot_Q3SY77 [extracellular] + pmet_HMR_6837 [endoplasmic reticulum] -> 3,3,5-triiodo-L-thyronine-beta-D-glucuronoside [endoplasmic reticulum] + UDP [endoplasmic reticulum] | several | - | - | -
(No8) | 3.03334e-07 prot_P16662 [extracellular] + pmet_HMR_6837 [endoplasmic reticulum] -> 3,3,5-triiodo-L-thyronine-beta-D-glucuronoside [endoplasmic reticulum] + UDP [endoplasmic reticulum] | several | - | - | -
(No9) | 3.03334e-07 prot_Q9Y4X1 [extracellular] + pmet_HMR_6837 [endoplasmic reticulum] -> 3,3,5-triiodo-L-thyronine-beta-D-glucuronoside [endoplasmic reticulum] + UDP [endoplasmic reticulum] | several | - | - | -
(No10) | 3.03334e-07 prot_P54855 [extracellular] + pmet_HMR_6837 [endoplasmic reticulum] -> 3,3,5-triiodo-L-thyronine-beta-D-glucuronoside [endoplasmic reticulum] + UDP [endoplasmic reticulum] | several | - | - | -
(No11) | 3.03334e-07 prot_O75795 [extracellular] + pmet_HMR_6837 [endoplasmic reticulum] -> 3,3,5-triiodo-L-thyronine-beta-D-glucuronoside [endoplasmic reticulum] + UDP [endoplasmic reticulum] | several | - | - | -
(No12) | 3.03334e-07 prot_O75310 [extracellular] + pmet_HMR_6837 [endoplasmic reticulum] -> 3,3,5-triiodo-L-thyronine-beta-D-glucuronoside [endoplasmic reticulum] + UDP [endoplasmic reticulum] | several | - | - | -
(No13) | 3.03334e-07 prot_P35504 [extracellular] + pmet_HMR_6837 [endoplasmic reticulum] -> 3,3,5-triiodo-L-thyronine-beta-D-glucuronoside [endoplasmic reticulum] + UDP [endoplasmic reticulum] | several | - | - | -
(No14) | 3.03334e-07 prot_O60656 [extracellular] + pmet_HMR_6837 [endoplasmic reticulum] -> 3,3,5-triiodo-L-thyronine-beta-D-glucuronoside [endoplasmic reticulum] + UDP [endoplasmic reticulum] | several | - | - | -
(No15) | 3.03334e-07 prot_P22309 [extracellular] + pmet_HMR_6837 [endoplasmic reticulum] -> 3,3,5-triiodo-L-thyronine-beta-D-glucuronoside [endoplasmic reticulum] + UDP [endoplasmic reticulum] | several | - | - | -
(No16) | 3.03334e-07 prot_Q9HAW9 [extracellular] + pmet_HMR_6837 [endoplasmic reticulum] -> 3,3,5-triiodo-L-thyronine-beta-D-glucuronoside [endoplasmic reticulum] + UDP [endoplasmic reticulum] | several | - | - | -
(No17) | 3.03334e-07 prot_Q9HAW8 [extracellular] + pmet_HMR_6837 [endoplasmic reticulum] -> 3,3,5-triiodo-L-thyronine-beta-D-glucuronoside [endoplasmic reticulum] + UDP [endoplasmic reticulum] | several | - | - | -
(No18) | 3.03334e-07 prot_P35503 [extracellular] + pmet_HMR_6837 [endoplasmic reticulum] -> 3,3,5-triiodo-L-thyronine-beta-D-glucuronoside [endoplasmic reticulum] + UDP [endoplasmic reticulum] | several | - | - | -
(No19) | 3.03334e-07 prot_Q9HAW7 [extracellular] + pmet_HMR_6837 [endoplasmic reticulum] -> 3,3,5-triiodo-L-thyronine-beta-D-glucuronoside [endoplasmic reticulum] + UDP [endoplasmic reticulum] | several | - | - | -
(No20) | 3.03334e-07 prot_P22310 [extracellular] + pmet_HMR_6837 [endoplasmic reticulum] -> 3,3,5-triiodo-L-thyronine-beta-D-glucuronoside [endoplasmic reticulum] + UDP [endoplasmic reticulum] | several | - | - | -
(No1) | 0.000534188 prot_O43704 [extracellular] + pmet_HMR_6838 [cytosol] -> 3,5,3-triiodothyronine-4-sulfate [cytosol] + PAP [cytosol] | several | - | - | -
(No2) | 0.000534188 prot_O00338 [extracellular] + pmet_HMR_6838 [cytosol] -> 3,5,3-triiodothyronine-4-sulfate [cytosol] + PAP [cytosol] | several | - | - | -
(No1) | 0.259605 prot_Q92813 [extracellular] + pmet_HMR_6840 [cytosol] -> NADPH [cytosol] + triiodothyronine [cytosol] | several | - | - | -
(No2) | 0.259605 prot_P49895 [extracellular] + pmet_HMR_6840 [cytosol] -> NADPH [cytosol] + triiodothyronine [cytosol] | several | - | - | -
(No1) | 0.259605 prot_Q92813 [extracellular] + pmet_HMR_6841 [endoplasmic reticulum] -> NADPH [endoplasmic reticulum] + triiodothyronine [endoplasmic reticulum] | several | - | - | -
(No2) | 0.259605 prot_P49895 [extracellular] + pmet_HMR_6841 [endoplasmic reticulum] -> NADPH [endoplasmic reticulum] + triiodothyronine [endoplasmic reticulum] | several | - | - | -
(No1) | 3.03334e-07 prot_P36537 [extracellular] + pmet_HMR_6842 [cytosol] -> 3,5-diiodo-L-thyronine [cytosol] + UDP-glucuronate [cytosol] | several | - | - | -
(No2) | 3.03334e-07 prot_Q6UWM9 [extracellular] + pmet_HMR_6842 [cytosol] -> 3,5-diiodo-L-thyronine [cytosol] + UDP-glucuronate [cytosol] | several | - | - | -
(No3) | 3.03334e-07 prot_Q9BY64 [extracellular] + pmet_HMR_6842 [cytosol] -> 3,5-diiodo-L-thyronine [cytosol] + UDP-glucuronate [cytosol] | several | - | - | -
(No4) | 3.03334e-07 prot_Q6NUS8 [extracellular] + pmet_HMR_6842 [cytosol] -> 3,5-diiodo-L-thyronine [cytosol] + UDP-glucuronate [cytosol] | several | - | - | -
(No5) | 3.03334e-07 prot_P06133 [extracellular] + pmet_HMR_6842 [cytosol] -> 3,5-diiodo-L-thyronine [cytosol] + UDP-glucuronate [cytosol] | several | - | - | -
(No6) | 3.03334e-07 prot_P19224 [extracellular] + pmet_HMR_6842 [cytosol] -> 3,5-diiodo-L-thyronine [cytosol] + UDP-glucuronate [cytosol] | several | - | - | -
(No7) | 3.03334e-07 prot_Q3SY77 [extracellular] + pmet_HMR_6842 [cytosol] -> 3,5-diiodo-L-thyronine [cytosol] + UDP-glucuronate [cytosol] | several | - | - | -
(No8) | 3.03334e-07 prot_P16662 [extracellular] + pmet_HMR_6842 [cytosol] -> 3,5-diiodo-L-thyronine [cytosol] + UDP-glucuronate [cytosol] | several | - | - | -
(No9) | 3.03334e-07 prot_Q9Y4X1 [extracellular] + pmet_HMR_6842 [cytosol] -> 3,5-diiodo-L-thyronine [cytosol] + UDP-glucuronate [cytosol] | several | - | - | -
(No10) | 3.03334e-07 prot_P54855 [extracellular] + pmet_HMR_6842 [cytosol] -> 3,5-diiodo-L-thyronine [cytosol] + UDP-glucuronate [cytosol] | several | - | - | -
(No11) | 3.03334e-07 prot_O75795 [extracellular] + pmet_HMR_6842 [cytosol] -> 3,5-diiodo-L-thyronine [cytosol] + UDP-glucuronate [cytosol] | several | - | - | -
(No12) | 3.03334e-07 prot_O75310 [extracellular] + pmet_HMR_6842 [cytosol] -> 3,5-diiodo-L-thyronine [cytosol] + UDP-glucuronate [cytosol] | several | - | - | -
(No13) | 3.03334e-07 prot_P35504 [extracellular] + pmet_HMR_6842 [cytosol] -> 3,5-diiodo-L-thyronine [cytosol] + UDP-glucuronate [cytosol] | several | - | - | -
(No14) | 3.03334e-07 prot_O60656 [extracellular] + pmet_HMR_6842 [cytosol] -> 3,5-diiodo-L-thyronine [cytosol] + UDP-glucuronate [cytosol] | several | - | - | -
(No15) | 3.03334e-07 prot_P22309 [extracellular] + pmet_HMR_6842 [cytosol] -> 3,5-diiodo-L-thyronine [cytosol] + UDP-glucuronate [cytosol] | several | - | - | -
(No16) | 3.03334e-07 prot_Q9HAW9 [extracellular] + pmet_HMR_6842 [cytosol] -> 3,5-diiodo-L-thyronine [cytosol] + UDP-glucuronate [cytosol] | several | - | - | -
(No17) | 3.03334e-07 prot_Q9HAW8 [extracellular] + pmet_HMR_6842 [cytosol] -> 3,5-diiodo-L-thyronine [cytosol] + UDP-glucuronate [cytosol] | several | - | - | -
(No18) | 3.03334e-07 prot_P35503 [extracellular] + pmet_HMR_6842 [cytosol] -> 3,5-diiodo-L-thyronine [cytosol] + UDP-glucuronate [cytosol] | several | - | - | -
(No19) | 3.03334e-07 prot_Q9HAW7 [extracellular] + pmet_HMR_6842 [cytosol] -> 3,5-diiodo-L-thyronine [cytosol] + UDP-glucuronate [cytosol] | several | - | - | -
(No20) | 3.03334e-07 prot_P22310 [extracellular] + pmet_HMR_6842 [cytosol] -> 3,5-diiodo-L-thyronine [cytosol] + UDP-glucuronate [cytosol] | several | - | - | -
(No1) | 3.03334e-07 prot_P36537 [extracellular] + pmet_HMR_6843 [endoplasmic reticulum] -> 3,5-diiodo-L-thyronine-beta-D-glucuronoside [endoplasmic reticulum] + UDP [endoplasmic reticulum] | several | - | - | -
(No2) | 3.03334e-07 prot_Q6UWM9 [extracellular] + pmet_HMR_6843 [endoplasmic reticulum] -> 3,5-diiodo-L-thyronine-beta-D-glucuronoside [endoplasmic reticulum] + UDP [endoplasmic reticulum] | several | - | - | -
(No3) | 3.03334e-07 prot_Q9BY64 [extracellular] + pmet_HMR_6843 [endoplasmic reticulum] -> 3,5-diiodo-L-thyronine-beta-D-glucuronoside [endoplasmic reticulum] + UDP [endoplasmic reticulum] | several | - | - | -
(No4) | 3.03334e-07 prot_Q6NUS8 [extracellular] + pmet_HMR_6843 [endoplasmic reticulum] -> 3,5-diiodo-L-thyronine-beta-D-glucuronoside [endoplasmic reticulum] + UDP [endoplasmic reticulum] | several | - | - | -
(No5) | 3.03334e-07 prot_P06133 [extracellular] + pmet_HMR_6843 [endoplasmic reticulum] -> 3,5-diiodo-L-thyronine-beta-D-glucuronoside [endoplasmic reticulum] + UDP [endoplasmic reticulum] | several | - | - | -
(No6) | 3.03334e-07 prot_P19224 [extracellular] + pmet_HMR_6843 [endoplasmic reticulum] -> 3,5-diiodo-L-thyronine-beta-D-glucuronoside [endoplasmic reticulum] + UDP [endoplasmic reticulum] | several | - | - | -
(No7) | 3.03334e-07 prot_Q3SY77 [extracellular] + pmet_HMR_6843 [endoplasmic reticulum] -> 3,5-diiodo-L-thyronine-beta-D-glucuronoside [endoplasmic reticulum] + UDP [endoplasmic reticulum] | several | - | - | -
(No8) | 3.03334e-07 prot_P16662 [extracellular] + pmet_HMR_6843 [endoplasmic reticulum] -> 3,5-diiodo-L-thyronine-beta-D-glucuronoside [endoplasmic reticulum] + UDP [endoplasmic reticulum] | several | - | - | -
(No9) | 3.03334e-07 prot_Q9Y4X1 [extracellular] + pmet_HMR_6843 [endoplasmic reticulum] -> 3,5-diiodo-L-thyronine-beta-D-glucuronoside [endoplasmic reticulum] + UDP [endoplasmic reticulum] | several | - | - | -
(No10) | 3.03334e-07 prot_P54855 [extracellular] + pmet_HMR_6843 [endoplasmic reticulum] -> 3,5-diiodo-L-thyronine-beta-D-glucuronoside [endoplasmic reticulum] + UDP [endoplasmic reticulum] | several | - | - | -
(No11) | 3.03334e-07 prot_O75795 [extracellular] + pmet_HMR_6843 [endoplasmic reticulum] -> 3,5-diiodo-L-thyronine-beta-D-glucuronoside [endoplasmic reticulum] + UDP [endoplasmic reticulum] | several | - | - | -
(No12) | 3.03334e-07 prot_O75310 [extracellular] + pmet_HMR_6843 [endoplasmic reticulum] -> 3,5-diiodo-L-thyronine-beta-D-glucuronoside [endoplasmic reticulum] + UDP [endoplasmic reticulum] | several | - | - | -
(No13) | 3.03334e-07 prot_P35504 [extracellular] + pmet_HMR_6843 [endoplasmic reticulum] -> 3,5-diiodo-L-thyronine-beta-D-glucuronoside [endoplasmic reticulum] + UDP [endoplasmic reticulum] | several | - | - | -
(No14) | 3.03334e-07 prot_O60656 [extracellular] + pmet_HMR_6843 [endoplasmic reticulum] -> 3,5-diiodo-L-thyronine-beta-D-glucuronoside [endoplasmic reticulum] + UDP [endoplasmic reticulum] | several | - | - | -
(No15) | 3.03334e-07 prot_P22309 [extracellular] + pmet_HMR_6843 [endoplasmic reticulum] -> 3,5-diiodo-L-thyronine-beta-D-glucuronoside [endoplasmic reticulum] + UDP [endoplasmic reticulum] | several | - | - | -
(No16) | 3.03334e-07 prot_Q9HAW9 [extracellular] + pmet_HMR_6843 [endoplasmic reticulum] -> 3,5-diiodo-L-thyronine-beta-D-glucuronoside [endoplasmic reticulum] + UDP [endoplasmic reticulum] | several | - | - | -
(No17) | 3.03334e-07 prot_Q9HAW8 [extracellular] + pmet_HMR_6843 [endoplasmic reticulum] -> 3,5-diiodo-L-thyronine-beta-D-glucuronoside [endoplasmic reticulum] + UDP [endoplasmic reticulum] | several | - | - | -
(No18) | 3.03334e-07 prot_P35503 [extracellular] + pmet_HMR_6843 [endoplasmic reticulum] -> 3,5-diiodo-L-thyronine-beta-D-glucuronoside [endoplasmic reticulum] + UDP [endoplasmic reticulum] | several | - | - | -
(No19) | 3.03334e-07 prot_Q9HAW7 [extracellular] + pmet_HMR_6843 [endoplasmic reticulum] -> 3,5-diiodo-L-thyronine-beta-D-glucuronoside [endoplasmic reticulum] + UDP [endoplasmic reticulum] | several | - | - | -
(No20) | 3.03334e-07 prot_P22310 [extracellular] + pmet_HMR_6843 [endoplasmic reticulum] -> 3,5-diiodo-L-thyronine-beta-D-glucuronoside [endoplasmic reticulum] + UDP [endoplasmic reticulum] | several | - | - | -
(No1) | 0.000534188 prot_O43704 [extracellular] + pmet_HMR_6844 [cytosol] -> 3,5-diiodo-L-thyronine-4-O-sulfate [cytosol] + PAP [cytosol] | several | - | - | -
(No1) | 3,5-diiodo-L-thyronine-4-O-sulfate [cytosol] + H2O [cytosol] + 4.28669e-05 prot_P08842 [extracellular] -> 3,5-diiodo-L-thyronine [cytosol] + sulfate [cytosol] | several | - | - | -
(No2) | 0.000534188 prot_O00338 [extracellular] + pmet_HMR_6844 [cytosol] -> 3,5-diiodo-L-thyronine-4-O-sulfate [cytosol] + PAP [cytosol] | several | - | - | -
(No1) | 0.259605 prot_Q92813 [extracellular] + pmet_HMR_6848 [cytosol] -> 3-monoiodo-L-thyronine [cytosol] + iodide [cytosol] + NADP+ [cytosol] | several | - | - | -
(No2) | 0.259605 prot_P49895 [extracellular] + pmet_HMR_6848 [cytosol] -> 3-monoiodo-L-thyronine [cytosol] + iodide [cytosol] + NADP+ [cytosol] | several | - | - | -
(No1) | 0.259605 prot_Q92813 [extracellular] + pmet_HMR_6849 [endoplasmic reticulum] -> 3-monoiodo-L-thyronine [endoplasmic reticulum] + iodide [endoplasmic reticulum] + NADP+ [endoplasmic reticulum] | several | - | - | -
(No2) | 0.259605 prot_P49895 [extracellular] + pmet_HMR_6849 [endoplasmic reticulum] -> 3-monoiodo-L-thyronine [endoplasmic reticulum] + iodide [endoplasmic reticulum] + NADP+ [endoplasmic reticulum] | several | - | - | -
(No1) | 0.000534188 prot_O43704 [extracellular] + pmet_HMR_6850 [cytosol] -> 3-monoiodo-L-thyronine-4-O-sulfate [cytosol] + PAP [cytosol] | several | - | - | -
(No1) | 3-monoiodo-L-thyronine-4-O-sulfate [cytosol] + H2O [cytosol] + 4.28669e-05 prot_P08842 [extracellular] -> 3-monoiodo-L-thyronine [cytosol] + sulfate [cytosol] | several | - | - | -
(No2) | 0.000534188 prot_O00338 [extracellular] + pmet_HMR_6850 [cytosol] -> 3-monoiodo-L-thyronine-4-O-sulfate [cytosol] + PAP [cytosol] | several | - | - | -
(No1) | 0.259605 prot_Q92813 [extracellular] + pmet_HMR_6854 [cytosol] -> NADPH [cytosol] + thyroxine [cytosol] | several | - | - | -
(No2) | 0.259605 prot_P49895 [extracellular] + pmet_HMR_6854 [cytosol] -> NADPH [cytosol] + thyroxine [cytosol] | several | - | - | -
(No1) | 0.259605 prot_Q92813 [extracellular] + pmet_HMR_6855 [endoplasmic reticulum] -> NADPH [endoplasmic reticulum] + thyroxine [endoplasmic reticulum] | several | - | - | -
(No2) | 0.259605 prot_P49895 [extracellular] + pmet_HMR_6855 [endoplasmic reticulum] -> NADPH [endoplasmic reticulum] + thyroxine [endoplasmic reticulum] | several | - | - | -
(No1) | 2.89352e-08 prot_P10620 [extracellular] + pmet_HMR_6883 [cytosol] -> GSH [cytosol] + L-dopaquinone [cytosol] | several | - | - | -
(No2) | 2.89352e-08 prot_Q9H4Y5 [extracellular] + pmet_HMR_6883 [cytosol] -> GSH [cytosol] + L-dopaquinone [cytosol] | several | - | - | -
(No3) | 2.89352e-08 prot_P09211 [extracellular] + pmet_HMR_6883 [cytosol] -> GSH [cytosol] + L-dopaquinone [cytosol] | several | - | - | -
(No4) | 2.89352e-08 prot_Q99735 [extracellular] + pmet_HMR_6883 [cytosol] -> GSH [cytosol] + L-dopaquinone [cytosol] | several | - | - | -
(No5) | 2.89352e-08 prot_P0CG30 [extracellular] + pmet_HMR_6883 [cytosol] -> GSH [cytosol] + L-dopaquinone [cytosol] | several | - | - | -
(No6) | 2.89352e-08 prot_O43708 [extracellular] + pmet_HMR_6883 [cytosol] -> GSH [cytosol] + L-dopaquinone [cytosol] | several | - | - | -
(No7) | 2.89352e-08 prot_P09488 [extracellular] + pmet_HMR_6883 [cytosol] -> GSH [cytosol] + L-dopaquinone [cytosol] | several | - | - | -
(No8) | 2.89352e-08 prot_P46439 [extracellular] + pmet_HMR_6883 [cytosol] -> GSH [cytosol] + L-dopaquinone [cytosol] | several | - | - | -
(No9) | 2.89352e-08 prot_P21266 [extracellular] + pmet_HMR_6883 [cytosol] -> GSH [cytosol] + L-dopaquinone [cytosol] | several | - | - | -
(No10) | 2.89352e-08 prot_O14880 [extracellular] + pmet_HMR_6883 [cytosol] -> GSH [cytosol] + L-dopaquinone [cytosol] | several | - | - | -
(No11) | 2.89352e-08 prot_P78417 [extracellular] + pmet_HMR_6883 [cytosol] -> GSH [cytosol] + L-dopaquinone [cytosol] | several | - | - | -
(No12) | 2.89352e-08 prot_O60760 [extracellular] + pmet_HMR_6883 [cytosol] -> GSH [cytosol] + L-dopaquinone [cytosol] | several | - | - | -
(No13) | 2.89352e-08 prot_Q03013 [extracellular] + pmet_HMR_6883 [cytosol] -> GSH [cytosol] + L-dopaquinone [cytosol] | several | - | - | -
(No14) | 2.89352e-08 prot_O15217 [extracellular] + pmet_HMR_6883 [cytosol] -> GSH [cytosol] + L-dopaquinone [cytosol] | several | - | - | -
(No15) | 2.89352e-08 prot_Q16772 [extracellular] + pmet_HMR_6883 [cytosol] -> GSH [cytosol] + L-dopaquinone [cytosol] | several | - | - | -
(No16) | 2.89352e-08 prot_Q7RTV2 [extracellular] + pmet_HMR_6883 [cytosol] -> GSH [cytosol] + L-dopaquinone [cytosol] | several | - | - | -
(No17) | 2.89352e-08 prot_Q9Y2Q3 [extracellular] + pmet_HMR_6883 [cytosol] -> GSH [cytosol] + L-dopaquinone [cytosol] | several | - | - | -
(No18) | 2.89352e-08 prot_P28161 [extracellular] + pmet_HMR_6883 [cytosol] -> GSH [cytosol] + L-dopaquinone [cytosol] | several | - | - | -
(No19) | 2.89352e-08 prot_P08263 [extracellular] + pmet_HMR_6883 [cytosol] -> GSH [cytosol] + L-dopaquinone [cytosol] | several | - | - | -
(No20) | 2.89352e-08 prot_P09210 [extracellular] + pmet_HMR_6883 [cytosol] -> GSH [cytosol] + L-dopaquinone [cytosol] | several | - | - | -
(No1) | 2.89352e-08 prot_P10620 [extracellular] + pmet_HMR_6886 [cytosol] -> GSH [cytosol] + L-dopachrome [cytosol] | several | - | - | -
(No2) | 2.89352e-08 prot_Q9H4Y5 [extracellular] + pmet_HMR_6886 [cytosol] -> GSH [cytosol] + L-dopachrome [cytosol] | several | - | - | -
(No3) | 2.89352e-08 prot_P09211 [extracellular] + pmet_HMR_6886 [cytosol] -> GSH [cytosol] + L-dopachrome [cytosol] | several | - | - | -
(No4) | 2.89352e-08 prot_Q99735 [extracellular] + pmet_HMR_6886 [cytosol] -> GSH [cytosol] + L-dopachrome [cytosol] | several | - | - | -
(No5) | 2.89352e-08 prot_P0CG30 [extracellular] + pmet_HMR_6886 [cytosol] -> GSH [cytosol] + L-dopachrome [cytosol] | several | - | - | -

Subsystem: Transport